Valine, leucine and isoleucine biosynthesis - Sphingomonas sp. FARSPH
KEGG pathway sphf00290
Organism: Sphingomonas sp. FARSPH (Prokaryotes > Bacteria > Alphaproteobacteria > Sphingomonas)
Projected from a reference pathway through KEGG orthologs, so not all of it need apply to this organism.
Class: Metabolism > Amino acid metabolism

## Valine/isoleucine biosynthesis, pyruvate => valine / 2-oxobutanoate => isoleucine (module M00019, complete in this genome)
1) Pyruvate => (S)-2-Acetolactate. (S)-2-Acetolactate + CO2 <=> 2 Pyruvate (R00226, EC 2.2.1.6). Catalysed by acetolactate synthase I/II/III large subunit: ilvB (DM480_01375), DM480_03425; acetolactate synthase I/III small subunit: DM480_01380.
2) (S)-2-Acetolactate <=> 3-Hydroxy-3-methyl-2-oxobutanoic acid (R05071, EC 1.1.1.86). Catalysed by ketol-acid reductoisomerase: DM480_01385.
3) 3-Hydroxy-3-methyl-2-oxobutanoic acid <=> (R)-2,3-Dihydroxy-3-methylbutanoate. (R)-2,3-Dihydroxy-3-methylbutanoate + NADP+ <=> 3-Hydroxy-3-methyl-2-oxobutanoic acid + NADPH + H+ (R04440, EC 1.1.1.86). Catalysed by ketol-acid reductoisomerase: DM480_01385.
* Alternative to steps 2-3: (S)-2-Acetolactate => (R)-2,3-Dihydroxy-3-methylbutanoate. (R)-2,3-Dihydroxy-3-methylbutanoate + NADP+ <=> (S)-2-Acetolactate + NADPH + H+ (R04439, EC 1.1.1.86). Catalysed by ketol-acid reductoisomerase: DM480_01385.
4) (R)-2,3-Dihydroxy-3-methylbutanoate => 3-Methyl-2-oxobutanoic acid. (R)-2,3-Dihydroxy-3-methylbutanoate <=> 3-Methyl-2-oxobutanoic acid + H2O (R04441, EC 4.2.1.9). Catalysed by dihydroxy-acid dehydratase: ilvD (DM480_14890).
5) 3-Methyl-2-oxobutanoic acid => L-Valine. L-Valine + 2-Oxoglutarate <=> 3-Methyl-2-oxobutanoic acid + L-Glutamate (R01214, EC 2.6.1.42). Catalysed by branched-chain amino acid aminotransferase: DM480_00345.
6) New starting compound: 2-Oxobutanoate => (S)-2-Aceto-2-hydroxybutanoate. Pyruvate + 2-Oxobutanoate <=> (S)-2-Aceto-2-hydroxybutanoate + CO2 (R08648, EC 2.2.1.6). Catalysed by acetolactate synthase I/II/III large subunit: ilvB, DM480_03425; acetolactate synthase I/III small subunit: DM480_01380.
7) (S)-2-Aceto-2-hydroxybutanoate <=> (R)-3-Hydroxy-3-methyl-2-oxopentanoate (R05069, EC 1.1.1.86). Catalysed by ketol-acid reductoisomerase: DM480_01385.
8) (R)-3-Hydroxy-3-methyl-2-oxopentanoate <=> (R)-2,3-Dihydroxy-3-methylpentanoate. (R)-2,3-Dihydroxy-3-methylpentanoate + NADP+ <=> (R)-3-Hydroxy-3-methyl-2-oxopentanoate + NADPH + H+ (R05068, EC 1.1.1.86). Catalysed by ketol-acid reductoisomerase: DM480_01385.
9) (R)-2,3-Dihydroxy-3-methylpentanoate => (S)-3-Methyl-2-oxopentanoic acid. (R)-2,3-Dihydroxy-3-methylpentanoate <=> (S)-3-Methyl-2-oxopentanoic acid + H2O (R05070, EC 4.2.1.9). Catalysed by dihydroxy-acid dehydratase: ilvD.
10) (S)-3-Methyl-2-oxopentanoic acid => L-Isoleucine. L-Isoleucine + 2-Oxoglutarate <=> (S)-3-Methyl-2-oxopentanoic acid + L-Glutamate (R02199, EC 2.6.1.42). Catalysed by branched-chain amino acid aminotransferase: DM480_00345.

## Leucine biosynthesis, 2-oxoisovalerate => 2-oxoisocaproate (module M00432, complete in this genome)
1) 3-Methyl-2-oxobutanoic acid + Acetyl-CoA => alpha-Isopropylmalate. alpha-Isopropylmalate + CoA <=> Acetyl-CoA + 3-Methyl-2-oxobutanoic acid + H2O (R01213, EC 2.3.3.13). Catalysed by 2-isopropylmalate synthase: leuA (DM480_01400).
2) alpha-Isopropylmalate <=> (2R,3S)-3-Isopropylmalate. alpha-Isopropylmalate <=> 2-Isopropylmaleate + H2O (R03968, EC 4.2.1.33). Catalysed by 3-isopropylmalate/(R)-2-methylmalate dehydratase large subunit: leuC (DM480_11675); 3-isopropylmalate/(R)-2-methylmalate dehydratase small subunit: leuD (DM480_11680). Then: (2R,3S)-3-Isopropylmalate <=> 2-Isopropylmaleate + H2O (R04001, EC 4.2.1.33). Catalysed by 3-isopropylmalate/(R)-2-methylmalate dehydratase large subunit: leuC; 3-isopropylmalate/(R)-2-methylmalate dehydratase small subunit: leuD.
3) (2R,3S)-3-Isopropylmalate => 4-Methyl-2-oxopentanoate. (2R,3S)-3-Isopropylmalate + NAD+ <=> (2S)-2-Isopropyl-3-oxosuccinate + NADH + H+ (R04426, EC 1.1.1.85). Catalysed by 3-isopropylmalate dehydrogenase: leuB (DM480_04150). Then: 4-Methyl-2-oxopentanoate + CO2 <=> (2S)-2-Isopropyl-3-oxosuccinate (R01652). Non-enzymatic.

## Isoleucine biosynthesis, pyruvate => 2-oxobutanoate (module M00535, partly present)
1) Pyruvate => (R)-2-Methylmalate. Reaction R07399. No gene is listed for this step.
2) (R)-2-Methylmalate => 2-Methylmaleate. (R)-2-Methylmalate <=> 2-Methylmaleate + H2O (R03896, EC 4.2.1.35). Catalysed by 3-isopropylmalate/(R)-2-methylmalate dehydratase large subunit: leuC; 3-isopropylmalate/(R)-2-methylmalate dehydratase small subunit: leuD.
3) 2-Methylmaleate => D-erythro-3-Methylmalate. 2-Methylmaleate + H2O <=> D-erythro-3-Methylmalate (R03898, EC 4.2.1.35). Catalysed by 3-isopropylmalate/(R)-2-methylmalate dehydratase large subunit: leuC; 3-isopropylmalate/(R)-2-methylmalate dehydratase small subunit: leuD.
4) D-erythro-3-Methylmalate => 2-Oxobutanoate. 2-Oxobutanoate + CO2 + NADH + H+ <=> D-erythro-3-Methylmalate + NAD+ (R00994, EC 1.1.1.85). Catalysed by 3-isopropylmalate dehydrogenase: leuB.

## Further reactions
* L-Threonine => 2-Oxobutanoate. L-Threonine <=> 2-Oxobutanoate + Ammonia (R00996, EC 4.3.1.19). Catalysed by threonine dehydratase: DM480_00860, DM480_02995.
* 3-Methyl-2-oxobutanoic acid => L-Valine. L-Valine + H2O + NAD+ <=> 3-Methyl-2-oxobutanoic acid + Ammonia + NADH + H+ (R01434, EC 1.4.1.9). Catalysed by leucine dehydrogenase: DM480_01100.
* (S)-3-Methyl-2-oxopentanoic acid => L-Isoleucine. L-Isoleucine + NAD+ + H2O <=> (S)-3-Methyl-2-oxopentanoic acid + Ammonia + NADH + H+ (R02196, EC 1.4.1.9). Catalysed by leucine dehydrogenase: DM480_01100.
* L-Leucine <=> 4-Methyl-2-oxopentanoate. L-Leucine + H2O + NAD+ <=> 4-Methyl-2-oxopentanoate + Ammonia + NADH + H+ (R01088, EC 1.4.1.9). Catalysed by leucine dehydrogenase: DM480_01100.
* L-Leucine <=> 4-Methyl-2-oxopentanoate. L-Leucine + 2-Oxoglutarate <=> 4-Methyl-2-oxopentanoate + L-Glutamate (R01090, EC 2.6.1.42). Catalysed by branched-chain amino acid aminotransferase: DM480_00345.

## Modules complete in this genome
* Valine/isoleucine biosynthesis, pyruvate => valine / 2-oxobutanoate => isoleucine (M00019)
* Isoleucine biosynthesis, threonine => 2-oxobutanoate => isoleucine (M00570)
* Leucine biosynthesis, 2-oxoisovalerate => 2-oxoisocaproate (M00432)
